1348662.3 (emmamglass/Bacterial_Pathogens_GENRE_Database): Purine metabolism
Organism: Corynebacterium argentoratense DSM 44202
84 reactions and 94 genes.
The model file names no subsystems; reactions are grouped by the subsystem or pathway that their identifiers have in BiGG, VMH, KEGG or MetaCyc, so a group may be only a fragment of its pathway.
The model names genes by KEGG entries, such as mesp:C1M53_11155. These are probably homologs, not this organism's own genes.

1. Deoxyadenosine 5'-Triphosphate:Dna Deoxynucleotidyltransferase (Dna-Directed), EC 2.7.7.7
   PPi → dATP  (cytosol)
   Genes: mesp:C1M53_11155 or kbs:EPA93_43445 or caz:CARG_06550 or saf:SULAZ_1171 or caz:CARG_00455 or caz:CARG_04245 or pgv:SL003B_2510 or caz:CARG_03920 or caz:CARG_00480 or caz:CARG_00005 or caz:CARG_04100 or sphd:HY78_02190 or caz:CARG_07420 or caz:CARG_06590 or aez:C3E78_02385 or caz:CARG_00780 or bba:Bd0384 or caz:CARG_06300 or rrs:RoseRS_1899 or nsi:A6J88_06215

2. Dadp Phosphotransferase, EC 2.7.4.6
   ATP + dADP ⇌ ADP + dATP  (cytosol)
   Genes: caz:CARG_07540

3. dATP:pyruvate 2-O-phosphotransferase, EC 2.7.1.40
   Phosphoenolpyruvate + H+ + dADP ⇌ Pyruvate + dATP  (cytosol)
   Genes: caz:CARG_06215

4. GTP:pyruvate 2-O-phosphotransferase, EC 2.7.1.40
   GDP + Phosphoenolpyruvate + H+ ⇌ Pyruvate + GTP  (cytosol)
   Genes: caz:CARG_06215

5. dATP:pyruvate O2-phosphotransferase, EC 2.7.1.40
   Phosphoenolpyruvate + H+ + dGDP ⇌ Pyruvate + dGTP  (cytosol)
   Genes: caz:CARG_06215

6. Dgdp Phosphotransferase, EC 2.7.4.6
   ATP + dGDP ⇌ ADP + dGTP  (cytosol)
   Genes: caz:CARG_07540

7. 2'-Deoxyguanosine 5'-triphosphate diphosphohydrolase, EC 3.6.1.-, 3.6.1.19
   H2O + dGTP → PPi + 2 H+ + dGMP  (cytosol)
   Genes: caz:CARG_03340 or caz:CARG_01575 or gct:GC56T3_0826

8. 2'-Deoxyguanosine 5'-monophosphate phosphohydrolase, EC 3.1.3.5
   dGMP + H2O → Deoxyguanosine + Phosphate  (cytosol)
   Genes: fpla:A4U99_16375 or bana:BARAN1_0251

9. dGTP triphosphohydrolase, EC 3.1.5.1
   H2O + dGTP ⇌ Deoxyguanosine + H+ + Triphosphate  (cytosol)
   Genes: caz:CARG_07115

10. Dgmp Phosphotransferase, EC 2.7.4.12, 2.7.4.8
   ATP + H+ + dGMP ⇌ ADP + dGDP  (cytosol)
   Genes: pvn:A7sIIA15_03470 or caz:CARG_05200

11. 2'-Deoxyguanosine 5'-diphosphate:oxidized-thioredoxin, EC 1.17.4.1
   GDP + trdrd ⇌ dGDP + H2O + trdox  (cytosol)
   Genes: caz:CARG_08200 or caz:CARG_08185 or jpo:G7058_09485

12. 2'-Deoxyadenosine 5'-diphosphate:oxidized-thioredoxin, EC 1.17.4.1
   ADP + trdrd ⇌ dADP + H2O + trdox  (cytosol)
   Genes: caz:CARG_08200 or caz:CARG_08185 or jpo:G7058_09485

13. Atp:Damp Phosphotransferase, EC 2.7.4.11, 2.7.4.3
   dAMP + ATP + H+ ⇌ ADP + dADP  (cytosol)
   Genes: caz:CARG_01465

14. Deoxyguanosine 5'-Triphosphate:Dna Deoxynucleotidyltransferase (Dna-Directed), EC 2.7.7.7
   PPi → dGTP  (cytosol)
   Genes: mesp:C1M53_11155 or kbs:EPA93_43445 or caz:CARG_06550 or saf:SULAZ_1171 or caz:CARG_00455 or caz:CARG_04245 or pgv:SL003B_2510 or caz:CARG_03920 or caz:CARG_00480 or caz:CARG_00005 or caz:CARG_04100 or sphd:HY78_02190 or caz:CARG_07420 or caz:CARG_06590 or aez:C3E78_02385 or caz:CARG_00780 or bba:Bd0384 or caz:CARG_06300 or rrs:RoseRS_1899 or nsi:A6J88_06215

15. Gtp Diphosphokinase, EC 2.7.6.5
   ATP + GTP ⇌ Guanosine 5'-triphosphate,3'-diphosphate + AMP + 2 H+  (cytosol)
   Genes: caz:CARG_05370 or are:AL755_19490

16. Guanosine-5'-Triphosphate,3'-Diphosphate Pyrophosphatase, EC 3.6.1.11, 3.6.1.40
   H2O + Guanosine 5'-triphosphate,3'-diphosphate → Phosphate + H+ + Guanosine 3',5'-bis(diphosphate)  (cytosol)
   Genes: caz:CARG_03375 or crd:CRES_1615 or caz:CARG_00890

17. Guanosine-3',5'-bis(diphosphate) 3'-pyrophosphohydrolase, EC 3.1.7.2
   Guanosine 3',5'-bis(diphosphate) + H2O → PPi + GDP  (cytosol)
   Genes: caz:CARG_05370

18. Sulfate Adenylyltransferase, EC 2.7.7.4
   APS + PPi → Sulfate + ATP  (cytosol)
   Genes: boi:BLM15_06860 or brk:CWS35_01960 or bbt:BBta_6984 or rpc:RPC_4017 or xau:Xaut_1400 or gao:A2G06_08380

19. Adenylylsulfate Kinase, EC 2.7.1.25
   ATP + APS ⇌ 3-phosphoadenylylsulfate + ADP + H+  (cytosol)
   Genes: boi:BLM15_06860 or brk:CWS35_01960 or bbt:BBta_6984 or rpc:RPC_4017 or xau:Xaut_1400

20. 3.6.4.9-RXN, EC 3.6.1.15, 3.6.1.3, 3.6.1.5
   H2O + ATP → ADP + Phosphate + H+  (cytosol)
   Genes: mana:MAMMFC1_02834 or glj:GKIL_2027 or caz:CARG_02210 or caz:CARG_09470

21. 1-(5'-Phosphoribosyl)-5-Amino-4-Imidazolecarboxamide:Pyrophosphate Phosphoribosyltransferase, EC 2.4.2.7
   5-Amino-4-imidazolecarboxyamide + PRPP → AICAR + PPi + H+  (cytosol)
   Genes: syf:Synpcc7942_2454 or caz:CARG_05375

22. 10-Formyltetrahydrofolate:5'-phosphoribosyl-5-amino-4-, EC 2.1.2.3
   10-Formyltetrahydrofolate + AICAR ⇌ FAICAR + Tetrahydrofolate  (cytosol)
   Genes: caz:CARG_02775

23. Phosphoribosylglycinamide Formyltransferase, EC 2.1.2.2
   10-Formyltetrahydrofolate + GAR ⇌ H+ + Tetrahydrofolate + N-Formyl-GAR  (cytosol)
   Genes: caz:CARG_02770 or caz:CARG_08890

24. Phosphoribosylformylglycinamidine Synthase, EC 6.3.5.3
   H2O + ATP + L-Glutamine + N-Formyl-GAR → 5'-Phosphoribosylformylglycinamidine + ADP + Phosphate + L-Glutamate + H+  (cytosol)
   Genes: opr:Ocepr_0685

25. Phosphoribosylformylglycinamidine Cyclo-Ligase, EC 6.3.3.1
   ATP + 5'-Phosphoribosylformylglycinamidine ⇌ ADP + Phosphate + H+ + AIR  (cytosol)
   Genes: caz:CARG_08440

26. 5-Amino-1-(5-Phospho-D-Ribosyl)Imidazole:Carbon-Dioxide Ligase (Adp-Forming), EC 6.3.4.18
   ATP + H2CO3 + AIR → 5-phosphoribosyl-5-carboxyaminoimidazole + ADP + Phosphate + 2 H+  (cytosol)
   Genes: caz:CARG_01725

27. IMP 1,2-hydrolase (decyclizing), EC 2.1.2.3, 3.5.4.10
   FAICAR → H2O + IMP  (cytosol)
   Genes: caz:CARG_02775

28. IMP dehydrogenase, EC 1.1.1.205
   IMP + H2O + NAD ⇌ XMP + NADH + H+  (cytosol)
   Genes: caz:CARG_08015 or caz:CARG_08020 or izh:FEM41_23340

29. Xanthosine 5'-Phosphate Phosphohydrolase, EC 3.1.3.5
   H2O + XMP → Xanthosine + Phosphate  (cytosol)
   Genes: fpla:A4U99_16375 or bana:BARAN1_0251

30. RXN0-363, EC 3.2.2.1, 3.2.2.8
   H2O + Xanthosine ⇌ D-Ribose + XAN  (cytosol)
   Genes: caz:CARG_07280

31. Xmp:Pyrophosphate Phosphoribosyltransferase, EC 2.4.2.22, 2.4.2.8
   XAN + PRPP → PPi + H+ + XMP  (cytosol)
   Genes: caz:CARG_08735 or amo:Anamo_2057

32. Gmp Synthetase, EC 6.3.4.1, 6.3.5.2
   ATP + NH3 + XMP → PPi + AMP + 3 H+ + GMP  (cytosol)
   Genes: caz:CARG_04985 or caz:CARG_04980 or caz:CARG_08010

33. 5'-AMP nucleotidase, EC 3.1.3.5
   H2O + GMP ⇌ Guanosine + Phosphate  (cytosol)
   Genes: fpla:A4U99_16375 or bana:BARAN1_0251

34. Guanosine ribohydrolase, EC 3.2.2.1
   H2O + Guanosine ⇌ Guanine + beta-D-Ribofuranose  (cytosol)
   Genes: caz:CARG_07280

35. Diphosphate 5-Phospho-Alpha-D-Ribosyltransferase, EC 2.4.2.22, 2.4.2.7, 2.4.2.8
   PRPP + Guanine → GMP + PPi + H+  (cytosol)
   Genes: caz:CARG_08735 or syf:Synpcc7942_2454 or caz:CARG_05375 or amo:Anamo_2057

36. Guanylate Kinase, EC 2.7.4.8
   ATP + H+ + GMP ⇌ ADP + GDP  (cytosol)
   Genes: pvn:A7sIIA15_03470 or caz:CARG_05200

37. Guanosine 3',5'-Cyclic Phosphate 5'-Nucleotidohydrolase, Nucleus, EC 3.1.4.17, 3.1.4.35
   H2O + cGMP ⇌ H+ + GMP  (cytosol)
   Genes: hse:Hsero_0309

38. Deoxyguanosine:orthophosphate ribosyltransferase, EC 2.4.2.1, 2.4.2.4
   deoxyribose-1-phosphate + Guanine → Phosphate + Deoxyguanosine  (cytosol)
   Genes: caz:CARG_07780

39. Purine Nucleoside Phosphorylase, EC 2.4.2.1, 2.4.2.15
   Guanine + Ribose 1-phosphate → Phosphate + Guanosine  (cytosol)
   Genes: caz:CARG_07780

40. Guanine Deaminase, EC 3.5.4.3
   H2O + H+ + Guanine → NH3 + XAN  (cytosol)
   Genes: rru:Rru_A0650

41. Xanthosine:Orthophosphate Ribosyltransferase, EC 2.4.2.-, 2.4.2.1
   XAN + Ribose 1-phosphate → Phosphate + Xanthosine  (cytosol)
   Genes: caz:CARG_07780

42. Inosinase, EC 3.2.2.1, 3.2.2.2
   H2O + Inosine ⇌ HYXN + beta-D-Ribofuranose  (cytosol)
   Genes: caz:CARG_07280

43. Hypoxanthine Phosphoribosyltransferase, EC 2.4.2.8
   HYXN + PRPP → PPi + H+ + IMP  (cytosol)
   Genes: caz:CARG_08735

44. ADENYLOSUCCINATE-SYNTHASE-RXN, EC 6.3.4.4
   GTP + L-Aspartate + IMP → GDP + Adenylosuccinate + Phosphate + 2 H+  (cytosol)
   Genes: caz:CARG_08915

45. 6-N-(1,2-dicarboxyethyl)AMP AMP-lyase, EC 4.3.2.2
   Adenylosuccinate ⇌ AMP + Fumarate  (cytosol)
   Genes: caz:CARG_08505

46. 6-N-(1,2-Dicarboxyethyl)Amp Amp-Lyase, EC 4.3.2.2
   SAICAR ⇌ Fumarate + AICAR  (cytosol)
   Genes: caz:CARG_08505

47. 5'-AMP nucleotidase, EC 3.1.3.5, 3.1.3.99
   H2O + IMP ⇌ Inosine + Phosphate  (cytosol)
   Genes: fpla:A4U99_16375 or bana:BARAN1_0251

48. Adenosine Deaminase, EC 3.5.4.4
   H2O + H+ + Adenosine ⇌ NH3 + Inosine  (cytosol)
   Genes: caz:CARG_07810

49. Inosine:Phosphate Alpha-D-Ribosyltransferase, EC 2.4.2.1, 2.4.2.15
   HYXN + Ribose 1-phosphate → Phosphate + Inosine  (cytosol)
   Genes: caz:CARG_07780

50. Deoxyinosine:orthophosphate ribosyltransferase, EC 2.4.2.1, 2.4.2.4
   HYXN + deoxyribose-1-phosphate → Deoxyinosine + Phosphate  (cytosol)
   Genes: caz:CARG_07780

51. Deoxyadenosine Aminohydrolase, EC 3.5.4.4
   H2O + H+ + Deoxyadenosine ⇌ NH3 + Deoxyinosine  (cytosol)
   Genes: caz:CARG_07810

52. N-Ribosyladenine Ribohydrolase, EC 3.2.2.1, 3.2.2.7
   H2O + Adenosine ⇌ Adenine + beta-D-Ribofuranose  (cytosol)
   Genes: caz:CARG_07280

53. ADENPRIBOSYLTRAN-RXN, EC 2.4.2.7, 2.4.2.8
   Adenine + PRPP → PPi + AMP + H+  (cytosol)
   Genes: caz:CARG_08735 or syf:Synpcc7942_2454 or caz:CARG_05375

54. Purine Nucleoside Phosphorylase, EC 2.4.2.1
   Phosphate + Adenosine ⇌ Adenine + Ribose 1-phosphate  (cytosol)
   Genes: caz:CARG_07780

55. Deoxyadenosine:orthophosphate ribosyltransferase, EC 2.4.2.1
   Adenine + deoxyribose-1-phosphate → Phosphate + Deoxyadenosine  (cytosol)
   Genes: caz:CARG_07780

56. GMP synthase, EC 6.3.5.2
   H2O + ATP + L-Glutamine + XMP → PPi + AMP + L-Glutamate + 3 H+ + GMP  (cytosol)
   Genes: caz:CARG_04985 or caz:CARG_04980 or caz:CARG_08010

57. AMP polynucleotidylexotransferase, EC 2.7.7.19, 2.7.7.48, 2.7.7.6
   PPi → ATP  (cytosol)
   Genes: caz:CARG_01200 or caz:CARG_01500 or caz:CARG_05195 or caz:CARG_01195

58. Gtp:Rna Guanylyltransferase (Dna-Directed), EC 2.7.7.48, 2.7.7.6
   PPi → GTP  (cytosol)
   Genes: caz:CARG_01200 or caz:CARG_01500 or caz:CARG_05195 or caz:CARG_01195

59. Adenylokinase, EC 2.7.4.3
   ATP + AMP + H+ ⇌ 2 ADP  (cytosol)
   Genes: caz:CARG_01465

60. 5'-Nucleotidase, EC 3.1.3.5
   H2O + AMP → Adenosine + Phosphate  (cytosol)
   Genes: fpla:A4U99_16375 or bana:BARAN1_0251

61. 2'-Deoxyadenosine 5'-monophosphate phosphohydrolase, EC 3.1.3.5
   H2O + dAMP → Deoxyadenosine + Phosphate  (cytosol)
   Genes: fpla:A4U99_16375 or bana:BARAN1_0251

62. Adenylate Cyclase, Nucleus, EC 4.6.1.1
   ATP → cAMP + PPi + H+  (cytosol)
   Genes: caz:CARG_00775 or aba:Acid345_2395 or noh:G5V57_28390 or oac:Oscil6304_5106 or dsl:Dacsa_1495 or lch:Lcho_0045 or ter:Tery_3412

63. Adenosine 3',5'-Phosphate 5'-Nucleotidohydrolase, Nucleus, EC 3.1.4.17, 3.1.4.53
   H2O + cAMP → AMP + H+  (cytosol)
   Genes: hse:Hsero_0309

64. Guanylate Cyclase, Nucleus, EC 4.6.1.1, 4.6.1.2
   GTP → cGMP + PPi + H+  (cytosol)
   Genes: caz:CARG_00775 or aba:Acid345_2395 or noh:G5V57_28390 or oac:Oscil6304_5106 or dsl:Dacsa_1495 or lch:Lcho_0045 or ter:Tery_3412

65. ATP:IDP phosphotransferase, EC 2.7.4.6
   IDP + ATP ⇌ ITP + ADP  (cytosol)
   Genes: caz:CARG_07540

66. Inosine 5'-triphosphate pyrophosphohydrolase, EC 3.6.1.-, 3.6.1.19, 3.6.1.8
   H2O + ITP → PPi + 2 H+ + IMP  (cytosol)
   Genes: caz:CARG_03340 or caz:CARG_01575 or gct:GC56T3_0826

67. ATP:ADP phosphatransferase
   →
   Genes: caz:CARG_07540 Closed in the default model.

68. Gdp Phosphotransferase, EC 2.7.4.6
   ATP + GDP ⇌ ADP + GTP  (cytosol)
   Genes: caz:CARG_07540

69. Atp:Didp Phosphotransferase, EC 2.7.4.6
   dIDP + ATP ⇌ dITP + ADP  (cytosol)
   Genes: caz:CARG_07540

70. 2'-Deoxyinosine-5'-triphosphate pyrophosphohydrolase, EC 3.6.1.-, 3.6.1.19
   H2O + dITP → dIMP + PPi + 2 H+  (cytosol)
   Genes: caz:CARG_03340 or caz:CARG_01575 or gct:GC56T3_0826

71. Polyribonucleotide:Phosphate Guanylyltransferase, EC 2.7.7.8
   Phosphate → GDP  (cytosol)
   Genes: caz:CARG_05815

72. Polyribonucleotide:Phosphate Adenylyltransferase, EC 2.7.7.8
   Phosphate → ADP  (cytosol)
   Genes: caz:CARG_05815

73. Phosphoribosylaminoimidazole-Succinocarboxamide Synthetase, EC 6.3.2.6
   5'-Phosphoribosyl-4-carboxy-5-aminoimidazole + ATP + L-Aspartate → SAICAR + ADP + Phosphate + 2 H+  (cytosol)
   Genes: pra:PALO_01055 or caz:CARG_08490

74. APS:ATP adenylyltransferase, EC 2.7.7.53
   ATP + APS → AppppA + Sulfate + H+  (cytosol)
   Genes: wsu:WS0435 or caz:CARG_05450

75. P1,P4-Bis(5'-Adenosyl)-Tetraphosphate Adenylohydrolase, EC 3.6.1.17, 3.6.1.61
   H2O + AppppA ⇌ ATP + AMP + H+  (cytosol)
   Genes: tne:Tneu_1020 or tth:TT_C1859

76. ADP:ATP adenylyltransferase, EC 2.7.7.53
   ATP + ADP → Phosphate + H+ + AppppA  (cytosol)
   Genes: wsu:WS0435 or caz:CARG_05450

77. Glutamine Ribosylpyrophosphate 5-Phosphate Amidotransferase, EC 2.4.2.14
   H2O + L-Glutamine + PRPP → PPi + L-Glutamate + H+ + 5-Phosphoribosylamine  (cytosol)
   Genes: caz:CARG_08445

78. Phosphoribosylglycinamide Synthetase, EC 6.3.4.13
   5-Phosphoribosylamine + ATP + Glycine → ADP + Phosphate + H+ + GAR  (cytosol)
   Genes: caz:CARG_08525

79. GTP diphosphohydrolase (diphosphate-forming), EC 3.6.1.19, 3.6.1.8
   H2O + GTP → PPi + 2 H+ + GMP  (cytosol)
   Genes: caz:CARG_03340 or caz:CARG_01575 or gct:GC56T3_0826

80. Adp-Ribose Pyrophosphatase, EC 3.6.1.-, 3.6.1.13, 3.6.1.21
   ADPribose + H2O → ribose-5-phosphate + AMP + 2 H+  (cytosol)
   Genes: mta:Moth_1504

81. P1,P4-Bis(5'-nucleosyl)-tetraphosphate nucleotidohydrolase, EC 3.6.1.17
   XppppX + H2O → H+ + XMP + XTP  (cytosol)
   Genes: tne:Tneu_1020 or tth:TT_C1859

82. XTP pyrophosphohydrolase, EC 3.6.1.-, 3.6.1.19, 3.6.1.66
   XTP + H2O → PPi + 2 H+ + XMP  (cytosol)
   Genes: caz:CARG_03340 or caz:CARG_01575 or gct:GC56T3_0826

83. Bis(5'-Nucleosyl)-Tetraphosphatase (Asymmetrical), EC 3.6.1.17
   GppppG + H2O → GTP + H+ + GMP  (cytosol)
   Genes: tne:Tneu_1020 or tth:TT_C1859

84. 5-carboxyamino-1-(5-phospho-D-ribosyl)imidazole carboxymutase, EC 5.4.99.18
   5'-Phosphoribosyl-4-carboxy-5-aminoimidazole → H+ + 5-phosphoribosyl-5-carboxyaminoimidazole  (cytosol)
   Genes: caz:CARG_01730